Path2Models BMID000000140727: Pyrimidine metabolism
Organism: Aminobacterium colombiense (strain DSM 12261 / ALA-1)
76 reactions and 59 genes.
The model assigns no subsystems; reactions are grouped by the KEGG pathway of their KEGG reaction, so a group may be only a fragment of its pathway. Arrows are two-way because the pipeline did not curate directions.

1. ATP:UMP phosphotransferase, EC 2.7.4.14, 2.7.4.22, 2.7.4.25, 2.7.4.4
   UDP + ADP <=> ATP + UMP(2-)  (intracellular)
   Genes: pyrH or cmk or MetaCyc_GHQ0_1136_MONOMER or MetaCyc_GHQ0_1235_MONOMER

2. UMP:diphosphate phospho-alpha-D-ribosyltransferase, EC 2.4.2.9
   uracil + 5-phosphoribosyl diphosphate <=> diphosphate(3-) + UMP(2-)  (intracellular)
   Genes: upp or pyrR or pyrR or MetaCyc_GHQ0_918_MONOMER or MetaCyc_GHQ0_1105_MONOMER or MetaCyc_GHQ0_1661_MONOMER

3. Orotidine-5'-phosphate:diphosphate phospho-alpha-D-ribosyl-transferase, EC 2.4.2.10
   orotate + 5-phosphoribosyl diphosphate <=> diphosphate(3-) + orotidine 5'-phosphate(3-)  (intracellular)
   Genes: pyrE or MetaCyc_GHQ0_1655_MONOMER

4. orotidine-5'-phosphate carboxy-lyase (UMP-forming), EC 4.1.1.23
   H(+) + orotidine 5'-phosphate(3-) <=> CO(2) + UMP(2-)  (intracellular)
   Genes: pyrF or MetaCyc_GHQ0_1656_MONOMER

5. ATP:uridine 5'-phosphotransferase, EC 2.7.1.48
   H(+) + ADP + UMP(2-) <=> uridine + ATP  (intracellular)
   Genes: AMICO_RS02150 or MetaCyc_GHQ0_439_MONOMER

6. UTP:uridine 5'-phosphotransferase, EC 2.7.1.48
   2 H(+) + UDP + UMP(2-) <=> UTP (3-) + uridine  (intracellular)
   Genes: AMICO_RS02150

7. GTP:uridine 5'-phosphotransferase, EC 2.7.1.48
   H(+) + uridine + GTP <=> H(+) + GDP(2-) + UMP(2-)  (intracellular)
   Genes: AMICO_RS02150 or MetaCyc_GHQ0_439_MONOMER

8. GTP:cytidine 5'-phosphotransferase, EC 2.7.1.-, 2.7.1.48
   H(+) + cytidine + GTP <=> H(+) + GDP(2-) + CMP  (intracellular)
   Genes: AMICO_RS02150

9. ITP:uridine 5'-phosphotransferase, EC 2.7.1.48
   2 H(+) + UMP(2-) + IDP <=> uridine + ITP(3-)  (intracellular)
   Genes: AMICO_RS02150

10. ITP:cytidine 5'-phosphotransferase, EC 2.7.1.48
   2 H(+) + CMP + IDP <=> cytidine + ITP(3-)  (intracellular)
   Genes: AMICO_RS02150

11. ATP:cytidine 5'-phosphotransferase, EC 2.7.1.-, 2.7.1.48, 2.7.1.76
   H(+) + CMP + ADP <=> ATP + cytidine  (intracellular)
   Genes: AMICO_RS02150

12. UTP:cytidine 5'-phosphotransferase, EC 2.7.1.48
   2 H(+) + UDP + CMP <=> UTP (3-) + cytidine  (intracellular)
   Genes: AMICO_RS02150

13. dATP:cytidine 5'-phosphotransferase, EC 2.7.1.48
   H(+) + CMP + dADP <=> dATP + cytidine  (intracellular)
   Genes: AMICO_RS02150

14. dGTP:cytidine 5'-phosphotransferase, EC 2.7.1.48
   2 H(+) + CMP + dGDP <=> cytidine + dGTP(3-)  (intracellular)
   Genes: AMICO_RS02150

15. dTTP:cytidine 5'-phosphotransferase, EC 2.7.1.48
   2 H(+) + dTDP + CMP <=> cytidine + dTTP(3-)  (intracellular)
   Genes: AMICO_RS02150

16. dCTP:cytidine 5'-phosphotransferase, EC 2.7.1.48
   2 H(+) + CMP + dCDP <=> cytidine + dCTP(3-)  (intracellular)
   Genes: AMICO_RS02150

17. dUTP:cytidine 5'-phosphotransferase, EC 2.7.1.48
   2 H(+) + CMP + dUDP <=> cytidine + dUTP(3-)  (intracellular)
   Genes: AMICO_RS02150

18. Cytidine-5'-monophosphate phosphohydrolase, EC 3.1.3.1, 3.1.3.2, 3.1.3.5
   H2O + CMP <=> cytidine + phosphate  (intracellular)
   Genes: surE

19. Cytidine aminohydrolase, EC 3.5.4.5
   H(+) + H2O + cytidine <=> NH4(+) + uridine  (intracellular)
   Genes: AMICO_RS03810 or MetaCyc_GHQ0_781_MONOMER

20. UTP:ammonia ligase (ADP-forming), EC 6.3.4.2
   2 H(+) + CTP(3-) + ADP + phosphate <=> UTP (3-) + NH4(+) + ATP  (intracellular)
   Genes: AMICO_RS07515

21. dCMP aminohydrolase, EC 3.5.4.12, 3.5.4.14
   H(+) + H2O + dCMP(2-) <=> NH4(+) + dUMP  (intracellular)
   Genes: AMICO_RS02070 or MetaCyc_GHQ0_76_MONOMER or MetaCyc_GHQ0_422_MONOMER or MetaCyc_GHQ0_1280_MONOMER

22. 5,10-methylenetetrahydrofolate,NADPH:dUMP C-methyltransferase, EC 2.1.1.148
   H(+) + (6R)-5,10-methylenetetrahydrofolate + dUMP + NADPH <=> dTMP + NADP(+) + (6S)-5,6,7,8-tetrahydrofolate  (intracellular)
   Genes: thyX or MetaCyc_GHQ0_747_MONOMER

23. ATP:dTMP phosphotransferase, EC 2.7.4.12, 2.7.4.9
   dTDP + ADP <=> dTMP + ATP  (intracellular)
   Genes: tmk or MetaCyc_GHQ0_1098_MONOMER

24. Thymidylate 5'-phosphohydrolase, EC 3.1.3.35, 3.1.3.5
   H2O + dTMP <=> thymidine + phosphate  (intracellular)
   Genes: surE

25. thymidine:phosphate deoxy-alpha-D-ribosyltransferase, EC 2.4.2.2, 2.4.2.4
   thymidine + phosphate <=> thymine + 2-deoxy-alpha-D-ribose 1-phosphate(2-)  (intracellular)
   Genes: MetaCyc_GHQ0_1057_MONOMER

26. deoxyuridine:orthophosphate 2-deoxy-D-ribosyltransferase, EC 2.4.2.1, 2.4.2.2, 2.4.2.23, 2.4.2.4
   2'-deoxyuridine + phosphate <=> uracil + 2-deoxy-alpha-D-ribose 1-phosphate(2-)  (intracellular)
   Genes: AMICO_RS05185

27. Cytosine aminohydrolase, EC 3.5.4.1
   H(+) + H2O + cytosine <=> NH4(+) + uracil  (intracellular)

28. Deoxycytidine aminohydrolase, EC 3.5.4.14, 3.5.4.5
   H(+) + H2O + 2'-deoxycytidine <=> NH4(+) + 2'-deoxyuridine  (intracellular)
   Genes: AMICO_RS03810

29. dCTP aminohydrolase, EC 3.5.4.13, 3.5.4.14
   H(+) + H2O + dCTP(3-) <=> NH4(+) + dUTP(3-)  (intracellular)

30. dUTP:uridine 5'-phosphotransferase, EC 2.7.1.48
   2 H(+) + dUDP + UMP(2-) <=> uridine + dUTP(3-)  (intracellular)
   Genes: AMICO_RS02150

31. 2'-Deoxyuridine 5'-triphosphate:oxydized-thioredoxin 2'-oxidoreductase, EC 1.17.4.2
   thioredoxin disulfide + H2O + dUTP(3-) <=> UTP (3-) + thioredoxin  (intracellular)
   Genes: AMICO_RS07985

32. 2'-Deoxyuridine 5'-diphosphate:oxidized-thioredoxin 2'-oxidoreductase, EC 1.17.4.1
   thioredoxin + UDP <=> thioredoxin disulfide + H2O + dUDP  (intracellular)
   Genes: AMICO_RS00575

33. ATP:dUMP phosphotransferase, EC 2.7.4.14, 2.7.4.22, 2.7.4.25, 2.7.4.4, 2.7.4.9, 2.7.4.-
   dUDP + ADP <=> dUMP + ATP  (intracellular)
   Genes: tmk

34. dUTP nucleotidohydrolase, EC 3.6.1.19, 3.6.1.23
   H2O + dUTP(3-) <=> H(+) + diphosphate(3-) + dUMP  (intracellular)
   Genes: dut or dut or rdgB or mazG or MetaCyc_GHQ0_1180_MONOMER or MetaCyc_GHQ0_725_MONOMER

35. 5,10-Methylenetetrahydrofolate:dUMP C-methyltransferase, EC 2.1.1.45
   (6R)-5,10-methylenetetrahydrofolate + dUMP <=> dTMP + dihydrofolate(2-)  (intracellular)

36. ATP:thymidine 5'-phosphotransferase, EC 2.7.1.21
   H(+) + dTMP + ADP <=> ATP + thymidine  (intracellular)

37. UTP:RNA uridylyltransferase, EC 2.7.7.48, 2.7.7.52, 2.7.7.6
   diphosphate(3-) + A 3'-phosphopolynucleotide <=> UTP (3-) + A 3'-phosphopolynucleotide  (intracellular)
   Genes: rpoB or rpoC or AMICO_RS03300

38. polyribonucleotide:phosphate uridylyltransferase, EC 2.7.7.8
   UDP + A 3'-phosphopolynucleotide <=> A 3'-phosphopolynucleotide + phosphate  (intracellular)
   Genes: AMICO_RS03525

39. CTP:RNA cytidylyltransferase (DNA-directed), EC 2.7.7.48, 2.7.7.6
   A 3'-phosphopolynucleotide + CTP(3-) <=> diphosphate(3-) + A 3'-phosphopolynucleotide  (intracellular)
   Genes: rpoB or rpoC or AMICO_RS03300

40. polyribonucleotide:phosphate cytidylyltransferase, EC 2.7.7.8
   CDP + A 3'-phosphopolynucleotide <=> A 3'-phosphopolynucleotide + phosphate  (intracellular)
   Genes: AMICO_RS03525

41. Deoxycytidine triphosphate:DNA deoxynucleotidyltransferase (DNA-directed), EC 2.7.7.7
   diphosphate(3-) + DNA <=> dCTP(3-) + DNA  (intracellular)
   Genes: dnaN or holA or dnaX or dnaE or polA

42. dCTP:uridine 5'-phosphotransferase, EC 2.7.1.48
   2 H(+) + dCDP + UMP(2-) <=> uridine + dCTP(3-)  (intracellular)
   Genes: AMICO_RS02150

43. 2'-Deoxyuridine 5'-triphosphate:oxydized-thioredoxin 2'-oxidoreductase, EC 1.17.4.2
   thioredoxin + CTP(3-) <=> thioredoxin disulfide + H2O + dCTP(3-)  (intracellular)
   Genes: AMICO_RS07985

44. ATP:dCDP phosphotransferase, EC 2.7.4.6
   H(+) + ATP + dCDP <=> dCTP(3-) + ADP  (intracellular)

45. NADPH:oxidized-thioredoxin oxidoreductase, EC 1.6.4.5, 1.8.1.9
   H(+) + thioredoxin disulfide + NADPH <=> thioredoxin + NADP(+)  (intracellular)
   Genes: trxB or MetaCyc_GHQ0_751_MONOMER

46. 2'-Deoxycytidine diphosphate:oxidized-thioredoxin 2'-oxidoreductase, EC 1.17.4.1
   thioredoxin + CDP <=> thioredoxin disulfide + H2O + dCDP  (intracellular)
   Genes: AMICO_RS00575 or MetaCyc_GHQ0_120_MONOMER

47. ATP:dCMP phosphotransferase, EC 2.7.4.14, 2.7.4.25, 2.7.4.-
   dCDP + ADP <=> dCMP(2-) + ATP  (intracellular)
   Genes: cmk or MetaCyc_GHQ0_1136_MONOMER

48. 2'-Deoxycytidine 5'-monophosphate phosphohydrolase, EC 3.1.3.-, 3.1.3.5
   H2O + dCMP(2-) <=> 2'-deoxycytidine + phosphate  (intracellular)
   Genes: surE

49. dCDP nucleotidohydrolase, EC 3.6.1.12, 3.6.1.15, 3.6.1.19, 3.6.1.6, 3.6.1.9
   H2O + dCDP <=> H(+) + dCMP(2-) + phosphate  (intracellular)
   Genes: cmk

50. dATP:uridine 5'-phosphotransferase, EC 2.7.1.48
   H(+) + dADP + UMP(2-) <=> dATP + uridine  (intracellular)
   Genes: AMICO_RS02150

51. dGTP:uridine 5'-phosphotransferase, EC 2.7.1.48
   2 H(+) + dGDP + UMP(2-) <=> uridine + dGTP(3-)  (intracellular)
   Genes: AMICO_RS02150

52. dTTP:uridine 5'-phosphotransferase, EC 2.7.1.48
   2 H(+) + dTDP + UMP(2-) <=> uridine + dTTP(3-)  (intracellular)
   Genes: AMICO_RS02150

53. deoxythymidine triphosphate:DNA deoxynucleotidyltransferase (DNA-directed), EC 2.7.7.7
   diphosphate(3-) + DNA <=> dTTP(3-) + DNA  (intracellular)
   Genes: dnaN or holA or dnaX or dnaE or polA

54. ATP:dTDP phosphotransferase, EC 2.7.4.6
   H(+) + dTDP + ATP <=> dTTP(3-) + ADP  (intracellular)

55. Uridine 5'-monophosphate phosphohydrolase, EC 3.1.3.1, 3.1.3.2, 3.1.3.25, 3.1.3.31, 3.1.3.5, 3.1.4.16
   H2O + UMP(2-) <=> uridine + phosphate  (intracellular)
   Genes: surE

56. Uridine:phosphate alpha-D-ribosyltransferase, EC 2.4.2.2, 2.4.2.3
   uridine + phosphate <=> uracil + alpha-D-ribose 1-phosphate(2-)  (intracellular)

57. Cytidine:orthophosphate alpha-D-ribosyltransferase, EC 2.4.2.2
   cytidine + phosphate <=> alpha-D-ribose 1-phosphate(2-) + cytosine  (intracellular)
   Genes: AMICO_RS05180

58. Cytidine ribohydrolase, EC 3.2.2.1, 3.2.2.3, 3.2.2.8
   H2O + cytidine <=> beta-D-ribose + cytosine  (intracellular)
   Genes: AMICO_RS05180

59. Uridine triphosphate pyrophosphohydrolase, EC 3.1.3.31, 3.1.4.1, 3.6.1.19, 3.6.1.23, 3.6.1.8, 3.6.1.9
   H(+) + diphosphate(3-) + UMP(2-) <=> UTP (3-) + H2O  (intracellular)
   Genes: rdgB or mazG

60. UTP:L-glutamine amido-ligase (ADP-forming), EC 6.3.4.2
   2 H(+) + CTP(3-) + ADP + L-glutamate + phosphate <=> UTP (3-) + H2O + ATP + L-glutamine zwitterion  (intracellular)
   Genes: AMICO_RS07515 or MetaCyc_GHQ0_1529_MONOMER

61. hydrogen-carbonate:L-glutamine amido-ligase (ADP-forming, carbamate-phosphorylating), EC 6.3.5.5
   H2O + 2 ATP + L-glutamine zwitterion + bicarbonate <=> 2 H(+) + carbamoyl phosphate(2-) + 2 ADP + L-glutamate + phosphate  (intracellular)

62. carbamoyl-phosphate:L-aspartate carbamoyltransferase, EC 2.1.3.2
   H(+) + N-carbamoyl-L-aspartate(2-) + phosphate <=> carbamoyl phosphate(2-) + L-aspartate(1-)  (intracellular)
   Genes: AMICO_RS08170 or MetaCyc_GHQ0_1660_MONOMER

63. ATP:UDP phosphotransferase, EC 2.7.4.6
   H(+) + UDP + ATP <=> UTP (3-) + ADP  (intracellular)

64. UTP phosphohydrolase, EC 3.1.3.31, 3.1.3.8, 3.6.1.15, 3.6.1.28, 3.6.1.3, 3.6.1.39, 3.6.1.5, 3.6.1.6, 3.6.1.9, 3.6.3.44, 3.6.4.1, 3.6.4.12, 3.6.4.13, 3.6.4.2, 3.6.4.8, 3.6.4.9
   H(+) + H(+) + UDP + phosphate <=> UTP (3-) + H2O  (intracellular)

65. ATP:dUDP phosphotransferase, EC 2.7.4.6
   H(+) + ATP + dUDP <=> dUTP(3-) + ADP  (intracellular)

66. UDP phosphohydrolase, EC 3.1.3.31, 3.6.1.15, 3.6.1.22, 3.6.1.42, 3.6.1.5, 3.6.1.6, 3.6.1.9, 3.6.4.9
   UDP + H2O <=> H(+) + UMP(2-) + phosphate  (intracellular)

67. (S)-dihydroorotate:fumarate oxidoreductase, EC 1.3.98.1
   orotate + succinate(2-) <=> (S)-dihydroorotate + fumarate(2-)  (intracellular)
   Genes: AMICO_RS00455 or AMICO_RS08155 or MetaCyc_GHQ0_95_MONOMER or MetaCyc_GHQ0_1657_MONOMER

68. (S)-dihydroorotate amidohydrolase, EC 3.5.2.3
   H2O + (S)-dihydroorotate <=> H(+) + N-carbamoyl-L-aspartate(2-)  (intracellular)
   Genes: AMICO_RS08165 or MetaCyc_GHQ0_1659_MONOMER

69. (S)-dihydroorotate:quinone oxidoreductase, EC 1.3.5.2
   orotate + a quinol <=> a quinone + (S)-dihydroorotate  (intracellular)
   Genes: AMICO_RS00455 or AMICO_RS08155

70. (S)-dihydroorotate:NAD+ oxidoreductase, EC 1.3.1.14, 1.3.3.2, 1.3.99.11
   H(+) + NADH(2-) + orotate <=> (S)-dihydroorotate + NAD(+)  (intracellular)
   Genes: AMICO_RS00455 or AMICO_RS08155 or MetaCyc_GHQ0_95_MONOMER or MetaCyc_GHQ0_1657_MONOMER

71. 5,6-Dihydrouracil amidohydrolase, EC 3.5.2.2
   H2O + 5,6-dihydrouracil <=> H(+) + N-carbamoyl-beta-alaninate  (intracellular)
   Genes: AMICO_RS09340

72. 5,6-Dihydrothymine amidohydrolase, EC 3.5.2.2
   H2O + 5,6-dihydrothymine <=> H(+) + 3-ureido-isobutyrate  (intracellular)
   Genes: AMICO_RS09340

73. ATP:CMP phosphotransferase, EC 2.7.4.14, 2.7.4.25, 2.7.4.3
   CDP + ADP <=> ATP + CMP  (intracellular)
   Genes: cmk or MetaCyc_GHQ0_1136_MONOMER

74. CDP phosphohydrolase, EC 3.1.3.2, 3.1.3.31, 3.1.4.16, 3.1.4.37, 3.6.1.15, 3.6.1.5, 3.6.1.6, 3.6.1.9, 3.6.4.9
   H2O + CDP <=> H(+) + CMP + phosphate  (intracellular)

75. CTP phosphohydrolase, EC 3.1.3.2, 3.1.3.8, 3.1.4.16, 3.1.4.37, 3.6.1.15, 3.6.1.28, 3.6.1.3, 3.6.1.5, 3.6.1.6, 3.6.1.9, 3.6.3.44, 3.6.4.1, 3.6.4.12, 3.6.4.13, 3.6.4.2, 3.6.4.8, 3.6.4.9
   H2O + CTP(3-) <=> H(+) + CDP + phosphate  (intracellular)

76. ATP:CDP phosphotransferase, EC 2.7.4.3, 2.7.4.6
   H(+) + CDP + ATP <=> CTP(3-) + ADP  (intracellular)